Path2Models BMID000000142513: Biotin metabolism
Organism: Acinetobacter baumannii MDR-TJ
17 reactions and 17 genes.
The model assigns no subsystems; reactions are grouped by the KEGG pathway of their KEGG reaction, so a group may be only a fragment of its pathway. Arrows are two-way because the pipeline did not curate directions.

1. Biotinyl-5'-AMP:apo-[carboxylase] ligase (AMP-forming), EC 6.3.4.10, 6.3.4.11, 6.3.4.15, 6.3.4.9
   H(+) + AMP + Holo-[carboxylase] ⇌ biotinyl-5'-AMP + Apo-[carboxylase]  (intracellular)
   Genes: ABTJ_03018

2. biotin:CoA ligase (AMP-forming), EC 6.2.1.11, 6.3.4.10, 6.3.4.11, 6.3.4.15, 6.3.4.9
   H(+) + ATP + biotin ⇌ diphosphate(3-) + biotinyl-5'-AMP  (intracellular)
   Genes: ABTJ_03018

3. 7,8-Diaminononanoate:carbon-dioxide cyclo-ligase, EC 6.3.3.3
   3 H(+) + dethiobiotin(1-) + ADP + phosphate ⇌ 7,8-diaminononanoate cation + CO(2) + ATP  (intracellular)
   Genes: ABTJ_03004

4. 6-Carboxyhexanoyl-CoA:L-alanine C-carboxyhexanoyltransferase (decarboxylating), EC 2.3.1.47
   H(+) + L-alanine zwitterion + pimeloyl-CoA(5-) ⇌ 8-amino-7-oxononanoic acid zwitterion + CoA + CO(2)  (intracellular)
   Genes: ABTJ_03006

5. S-Adenosyl-L-methionine:8-amino-7-oxononanoate aminotransferase, EC 2.6.1.62
   8-amino-7-oxononanoic acid zwitterion + S-adenosyl-L-methionine ⇌ 7,8-diaminononanoate cation + S-adenosyl-4-methylthio-2-oxobutanoate  (intracellular)
   Genes: ABTJ_03007

6. RXN-11484.c, EC 2.3.1.47
   8-amino-7-oxononanoic acid zwitterion + CO(2) + holo-[acyl-carrier protein] ⇌ Pimelyl-[acyl-carrier protein] + L-alanine zwitterion  (intracellular)
   Genes: ABTJ_03006

7. pimelyl-[acyl-carrier protein] methyl ester hydrolase, EC 3.1.1.85
   Pimelyl-[acyl-carrier protein] + methanol ⇌ Pimelyl-[acyl-carrier protein] methyl ester + H2O  (intracellular)
   Genes: ABTJ_03008

8. pimelyl-[acyl-carrier protein]-methyl-ester:NADP+ oxidoreductase, EC 1.3.1.10
   H(+) + NADPH + Enoylpimeloyl-[acp] methyl ester ⇌ Pimelyl-[acyl-carrier protein] methyl ester + NADP(+)  (intracellular)
   Genes: ABTJ_03242

9. 3-hydroxyglutaryl-[acp]-methyl-ester:NADP+ oxidoreductase, EC 1.1.1.100
   H(+) + NADPH + 3-Ketoglutaryl-[acp] methyl ester ⇌ NADP(+) + 3-Hydroxyglutaryl-[acp] methyl ester  (intracellular)
   Genes: ABTJ_01488 or ABTJ_01738 or ABTJ_02262 or ABTJ_02995 or ABTJ_03252

10. 3-hydroxyglutaryl-[acp]-methyl-ester hydro-lyase, EC 4.2.1.59
   H2O + Enoylglutaryl-[acp] methyl ester ⇌ 3-Hydroxyglutaryl-[acp] methyl ester  (intracellular)
   Genes: ABTJ_01621

11. glutaryl-[acp]-methyl-ester:NADP+ oxidoreductase, EC 1.3.1.10
   H(+) + NADPH + Enoylglutaryl-[acp] methyl ester ⇌ NADP(+) + Glutaryl-[acp] methyl ester  (intracellular)
   Genes: ABTJ_03242

12. glutaryl-[acp]-methyl-ester:malonyl-[acyl-carrier protein] C-acyltransferase (decarboxylating), EC 2.3.1.179, 2.3.1.41
   CO(2) + holo-[acyl-carrier protein] + 3-Ketopimeloyl-[acp] methyl ester ⇌ carboxyacetyl-[acyl-carrier protein] + Glutaryl-[acp] methyl ester  (intracellular)
   Genes: ABTJ_02950 or ABTJ_03254 or ABTJ_03251

13. S-adenosyl-L-methionine:malonyl-CoA O-methyltransferase, EC 2.1.1.197
   H(+) + S-adenosyl-L-homocysteine + Malonyl-[acp] methyl ester ⇌ S-adenosyl-L-methionine + carboxyacetyl-[acyl-carrier protein]  (intracellular)
   Genes: ABTJ_03005

14. dethiobiotin:sulfur sulfurtransferase, EC 2.8.1.6
   2 H(+) + dethiobiotin(1-) + 2 S-adenosyl-L-methionine + 2 e(-) + a sulfur acceptor ⇌ biotin + 2 5'-deoxyadenosine + 2 L-methionine zwitterion  (intracellular)
   Genes: ABTJ_02153

15. malonyl-[acyl-carrier protein]-methyl-ester:malonyl-[acyl-carrier protein] C-acyltransferase, EC 2.3.1.179, 2.3.1.41
   CO(2) + holo-[acyl-carrier protein] + 3-Ketoglutaryl-[acp] methyl ester ⇌ carboxyacetyl-[acyl-carrier protein] + Malonyl-[acp] methyl ester  (intracellular)
   Genes: ABTJ_02950 or ABTJ_03254 or ABTJ_03251

16. 3-hydroxypimeloyl-[acp]-methyl-ester:NADP+ oxidoreductase, EC 1.1.1.100
   H(+) + NADPH + 3-Ketopimeloyl-[acp] methyl ester ⇌ NADP(+) + 3-Hydroxypimeloyl-[acp] methyl ester  (intracellular)
   Genes: ABTJ_01488 or ABTJ_01738 or ABTJ_02262 or ABTJ_02995 or ABTJ_03252

17. 3-hydroxypimeloyl-[acp]-methyl-ester hydro-lyase, EC 4.2.1.59
   H2O + Enoylpimeloyl-[acp] methyl ester ⇌ 3-Hydroxypimeloyl-[acp] methyl ester  (intracellular)
   Genes: ABTJ_01621